Glycosaminoglycan degradation in Streptococcus oralis (strain Uo5)
Subsystem of Path2Models BMID000000140994, a genome-scale metabolic model of Streptococcus oralis (strain Uo5). It holds 2 reactions and 2 genes.
The model assigns no subsystems; reactions are grouped by the KEGG pathway of their KEGG reaction, so a group may be only a fragment of its pathway. Arrows are two-way because the pipeline did not curate directions.

1. R07809_c (MNXR17571_i), EC 3.2.1.52
   H2O + MNXM9280 <=> N-acetyl-D-galactosamine + MNXM9325  (intracellular)
   Genes: SOR_0054 or SOR_1642
   KEGG R07809

2. R07810_c (MNXR17572_i), EC 3.2.1.52
   H2O + MNXM7904 <=> N-acetyl-D-galactosamine + MNXM9325  (intracellular)
   Genes: SOR_0054 or SOR_1642
   KEGG R07810

Genes: SOR_0054, SOR_1642